BiGGr 562_15197: Histidine Metabolism
Organism: Escherichia coli (genome 562.15197)
10 reactions and 9 genes.

1. phosphoribosylpyrophosphate synthetase, EC 2.7.6.1
   ATP(4-) + D-ribofuranose 5-phosphate(2-) <=> adenosine 5'-monophosphate(2-) + hydron + 5-O-phosphonato-alpha-D-ribofuranosyl diphosphate(5-)  (cytosol)
   Genes: JPFOGHPK_01080

2. ATP phosphoribosyltransferase, EC 2.4.2.17
   ATP(4-) + 5-O-phosphonato-alpha-D-ribofuranosyl diphosphate(5-) => diphosphate(3-) + 1-(5-phospho-beta-D-ribosyl)-ATP(6-)  (cytosol)
   Genes: JPFOGHPK_01992

3. phosphoribosyl-ATP pyrophosphatase, EC 3.6.1.31
   H2O + 1-(5-phospho-beta-D-ribosyl)-ATP(6-) => hydron + diphosphate(3-) + 1-(5-phosphonato-beta-D-ribosyl)-5'-AMP(4-)  (cytosol)
   Genes: JPFOGHPK_01999

4. phosphoribosyl-AMP cyclohydrolase, EC 3.5.4.19
   H2O + 1-(5-phosphonato-beta-D-ribosyl)-5'-AMP(4-) => 1-(5-phospho-beta-D-ribosyl)-5-[(5-phospho-beta-D-ribosylamino)methylideneamino]imidazole-4-carboxamide(4-)  (cytosol)
   Genes: JPFOGHPK_01999

5. 1-(5-phosphoribosyl)-5-[(5-phosphoribosylamino)methylideneamino)imidazole-4-carboxamide isomerase, EC 5.3.1.16
   1-(5-phospho-beta-D-ribosyl)-5-[(5-phospho-beta-D-ribosylamino)methylideneamino]imidazole-4-carboxamide(4-) <=> 5-[(5-phospho-1-deoxy-D-ribulos-1-ylimino)methylamino]-1-(5-phospho-beta-D-ribosyl)imidazole-4-carboxamide(4-)  (cytosol)
   Genes: JPFOGHPK_01997

6. Imidazole-glycerol-3-phosphate synthase, EC 2.4.2.-, 4.1.3.-, 4.3.2.
   L-glutamine + 5-[(5-phospho-1-deoxy-D-ribulos-1-ylimino)methylamino]-1-(5-phospho-beta-D-ribosyl)imidazole-4-carboxamide(4-) => 5-amino-1-(5-phospho-D-ribosyl)imidazole-4-carboxamide(2-) + D-erythro-1-(imidazol-4-yl)glycerol 3-phosphate(2-) + L-glutamate(1-) + hydron  (cytosol)
   Genes: JPFOGHPK_01996 and JPFOGHPK_01998

7. imidazoleglycerol-phosphate dehydratase, EC 4.2.1.19
   D-erythro-1-(imidazol-4-yl)glycerol 3-phosphate(2-) => H2O + 3-(imidazol-4-yl)-2-oxopropyl phosphate(2-)  (cytosol)
   Genes: JPFOGHPK_01995

8. histidinol-phosphate transaminase, EC 2.6.1.9
   L-glutamate(1-) + 3-(imidazol-4-yl)-2-oxopropyl phosphate(2-) => 2-oxoglutarate(2-) + L-histidinol phosphate(1-)  (cytosol)
   Genes: JPFOGHPK_01994

9. histidinol-phosphatase
   H2O + L-histidinol phosphate(1-) => L-histidinol(1+) + phosphate  (cytosol)
   Genes: JPFOGHPK_01995

10. histidinol dehydrogenase, EC 1.1.1.23
   H2O + L-histidinol(1+) + 2 NAD(1-) => 3 hydron + L-histidine zwitterion + 2 NADH(2-)  (cytosol)
   Genes: JPFOGHPK_01993

Genes: JPFOGHPK_01992, JPFOGHPK_01993, JPFOGHPK_01995, JPFOGHPK_01080, JPFOGHPK_01999, JPFOGHPK_01997, JPFOGHPK_01994, JPFOGHPK_01996, JPFOGHPK_01998